Tropane, piperidine and pyridine alkaloid biosynthesis in Xylella fastidiosa (strain M12)
Subsystem of Path2Models BMID000000141229, a genome-scale metabolic model of Xylella fastidiosa (strain M12). It holds 3 reactions and 5 genes.
The model assigns no subsystems; reactions are grouped by the KEGG pathway of their KEGG reaction, so a group may be only a fragment of its pathway. Arrows are two-way because the pipeline did not curate directions.

- 2-oxoglutarate + L-phenylalanine ⇌ keto-phenylpyruvate + L-glutamate in the intracellular. L-Phenylalanine:2-oxoglutarate aminotransferase (EC 2.6.1.1, 2.6.1.24, 2.6.1.42, 2.6.1.5, 2.6.1.57, 2.6.1.58, 2.6.1.60, 2.6.1.7, 2.6.1.9), encoded by Xfasm12_0030 or Xfasm12_1418 or MetaCyc_GH0D_31_MONOMER. KEGG R00694.
- pyruvate + L-phenylalanine ⇌ keto-phenylpyruvate + L-alanine zwitterion in the intracellular. L-phenylalanine:pyruvate aminotransferase (EC 2.6.1.58), encoded by Xfasm12_0030 or Xfasm12_1418. KEGG R00692.
- H(+) + tropiniumone + NADPH ⇌ pseudotropinium + NADP(+) in the intracellular. pseudotropine:NADP+ 3-oxidoreductase (EC 1.1.1.206, 1.1.1.236), encoded by Xfasm12_1940 or MetaCyc_GH0D_1980_MONOMER. KEGG R02832, R06734.

Genes: Xfasm12_0030, Xfasm12_1418, MetaCyc_GH0D_31_MONOMER, Xfasm12_1940, MetaCyc_GH0D_1980_MONOMER